# De Novo Triacylglycerol Biosynthesis TG(a-25:0/a-21:0/19:0) (SMP0039207, PW040111)

Organism: Homo sapiens
Category: Metabolic

## Summary
A triglyceride (TG, triacylglycerol, TAG, or triacylglyceride) is an ester derived from glycerol and three fatty acids. Triglycerides are the main constituents of body fat in humans and other animals, as well as vegetable fat. They are also present in the blood to enable the bidirectional transference of adipose fat and blood glucose from the liver, and are a major component of human skin oils. (Wikipedia) De novo biosynthesis of triglycerides is also known as the phosphatidic acid pathway, and it is mainly associated with the liver and adipose tissue. All membrane-localized enzymes are coloured dark green in the image. First, dihydroxyacetone phosphate (or glycerone phosphate) from glycolysis is used by the cytosolic enzyme glycerol-3-phosphate dehydrogenase [NAD(+)] to synthesize sn-glycerol 3-phosphate. Second, the mitochondrial outer membrane enzyme glycerol-3-phosphate acyltransferase esterifies an acyl-group to the sn-1 position of sn-glycerol 3-phosphate to form 1-acyl-sn-glycerol 3-phosphate (lysophosphatidic acid or LPA). The next three steps are localized to the endoplasmic reticulum membrane. The enzyme 1-acyl-sn-glycerol-3-phosphate acyltransferase converts LPA into phosphatidic acid (1,2-diacyl-sn-glycerol 3-phosphate) by esterifying an acyl-group to the sn-2 position of the glycerol backbone. Next, magnesium-dependent phosphatidate phosphatase catalyzes the conversion of phosphatidic acid into diacylglycerol. Last, the enzyme diacylglycerol O-acyltransferase synthesizes triacylglycerol from diacylglycerol and a fatty acyl-CoA.

## Proteins
Glycerol-3-phosphate acyltransferase 1, mitochondrial (GPAM, Q9HCL2); Glycerol-3-phosphate dehydrogenase [NAD(+)], cytoplasmic (GPD1, P21695); 1-acyl-sn-glycerol-3-phosphate acyltransferase alpha (AGPAT1, Q99943); Diacylglycerol O-acyltransferase 1 (DGAT1, O75907); Phosphatidate phosphatase LPIN1 (LPIN1, Q14693)

## Metabolites
Anteisoheneicosanoyl-CoA; Anteisopentacosanoyl-CoA; Coenzyme A; DG(a-25:0/a-21:0/0:0); Dihydroxyacetone phosphate; Glycerol 3-phosphate; Hydrogen Ion; LPA(a-25:0/0:0); NAD; NADH; Nonadecanoyl-CoA; PA(a-25:0/a-21:0); Phosphate; TG(a-25:0/a-21:0/19:0); Water

## Steps
1. NADH + Dihydroxyacetone phosphate + Hydrogen Ion => NAD + Glycerol 3-phosphate; catalyst: Glycerol-3-phosphate dehydrogenase [NAD(+)], cytoplasmic (GPD1)
2. Anteisopentacosanoyl-CoA + Glycerol 3-phosphate => Coenzyme A + LPA(a-25:0/0:0); catalyst: Glycerol-3-phosphate acyltransferase 1, mitochondrial (GPAM)
3. LPA(a-25:0/0:0) + Anteisoheneicosanoyl-CoA => Coenzyme A + PA(a-25:0/a-21:0); catalyst: 1-acyl-sn-glycerol-3-phosphate acyltransferase alpha (AGPAT1)
4. PA(a-25:0/a-21:0) + Water => DG(a-25:0/a-21:0/0:0) + Phosphate; catalyst: Phosphatidate phosphatase LPIN1 (LPIN1)
5. DG(a-25:0/a-21:0/0:0) + Nonadecanoyl-CoA => Coenzyme A + TG(a-25:0/a-21:0/19:0); catalyst: Diacylglycerol O-acyltransferase 1 (DGAT1)

## Linked pathways
Glycolysis via Dihydroxyacetone phosphate

## References
PMID 18238778, PMID 21873652, PMID 16214399, PMID 8944226, PMID 24549054, PMID 7772607, PMID 14702039, PMID 17974005